Path2Models BMID000000142139: Vitamin B6 metabolism
Organism: Cronobacter sakazakii SP291
17 reactions and 8 genes.
The model assigns no subsystems; reactions are grouped by the KEGG pathway of their KEGG reaction, so a group may be only a fragment of its pathway. Arrows are two-way because the pipeline did not curate directions.

1. Pyridoxamine-5'-phosphate:oxygen oxidoreductase (deaminating) (MNXR4532_i), EC 1.4.3.5
   H2O + pyridoxamine 5'-phosphate(1-) + dioxygen <=> NH4(+) + pyridoxal 5'-phosphate + hydrogen peroxide  (intracellular)
   Genes: CSSP291_09500

2. Pyridoxamine:oxygen oxidoreductase (deaminating) (MNXR14875_i), EC 1.4.3.5
   H2O + dioxygen + pyridoxaminium(1+) <=> NH4(+) + hydrogen peroxide + pyridoxal  (intracellular)
   Genes: CSSP291_09500

3. ATP:pyridoxal 5'-phosphotransferase (MNXR4538_i), EC 2.7.1.35
   H(+) + pyridoxal 5'-phosphate + ADP <=> ATP + pyridoxal  (intracellular)
   Genes: CSSP291_09490

4. Pyridoxine:oxygen oxidoreductase (deaminating) (MNXR4540_i), EC 1.1.3.12, 1.4.3.5
   dioxygen + pyridoxine <=> hydrogen peroxide + pyridoxal  (intracellular)
   Genes: CSSP291_09500

5. Pyridoxine:NADP+ 4-oxidoreductase (MNXR6914_i), EC 1.1.1.65
   H(+) + pyridoxal + NADPH <=> pyridoxine + NADP(+)  (intracellular)
   Genes: CSSP291_09500

6. ATP:pyridoxine 5'-phosphotransferase (MNXR4539_i), EC 2.7.1.-, 2.7.1.35
   H(+) + pyridoxine 5'-phosphate(2-) + ADP <=> ATP + pyridoxine  (intracellular)
   Genes: CSSP291_09490

7. pyridoxine-5'-phosphate phosphohydrolase (MNXR4141_i), EC 3.1.3.74
   H2O + pyridoxine 5'-phosphate(2-) <=> pyridoxine + phosphate  (intracellular)
   Genes: CSSP291_09490

8. pyridoxal-5'-phosphate phosphohydrolase (MNXR4543_i), EC 3.1.3.74
   pyridoxal + phosphate <=> pyridoxal 5'-phosphate + H2O  (intracellular)
   Genes: CSSP291_09490

9. Pyridoxine 5-phosphate:oxygen oxidoreductase (MNXR4138_i), EC 1.4.3.5
   dioxygen + pyridoxine 5'-phosphate(2-) <=> pyridoxal 5'-phosphate + hydrogen peroxide  (intracellular)
   Genes: CSSP291_09500

10. ATP:pyridoxal 5'-phosphotransferase (MNXR4534_i), EC 2.7.1.35
   H(+) + pyridoxamine 5'-phosphate(1-) + ADP <=> ATP + pyridoxaminium(1+)  (intracellular)
   Genes: CSSP291_09490

11. pyridoxamine-5'-phosphate phosphohydrolase (MNXR3064_i), EC 3.1.3.74
   H2O + pyridoxamine 5'-phosphate(1-) <=> pyridoxaminium(1+) + phosphate  (intracellular)
   Genes: CSSP291_09490

12. pyridoxine 5'-phosphate synthase (MNXR8716_i), EC 2.6.99.2
   H(+) + 2 H2O + pyridoxine 5'-phosphate(2-) + phosphate <=> 3-ammonio-2-oxopropyl phosphate(1-) + 1-deoxy-D-xylulose 5-phosphate(2-)  (intracellular)
   Genes: CSSP291_03430

13. O-Phospho-4-hydroxy-L-threonine phospho-lyase (adding water) (MNXR239_i), EC 4.2.3.1
   H2O + 4-(phosphonooxy)-L-threonine <=> 4-hydroxy-L-threonine + phosphate  (intracellular)
   Genes: CSSP291_15425

14. NAD-dependent threonine 4-phosphate dehydrogenase (MNXR56517_i), EC 1.1.1.262
   2 H(+) + NADH(2-) + (2S)-2-amino-3-oxo-4-(phosphonatooxy)butanoate <=> 4-(phosphonooxy)-L-threonine + NAD(+)  (intracellular)
   Genes: CSSP291_15215

15. 4-phospho-D-erythronate:NAD+ 2-oxidoreductase (MNXR4160_i), EC 1.1.1.290
   H(+) + NADH(2-) + (R)-3-hydroxy-2-oxo-4-(phosphonatoooxy)butanoate <=> 4-O-phosphonato-D-erythronate(3-) + NAD(+)  (intracellular)
   Genes: CSSP291_04545

16. D-erythrose 4-phosphate:NAD+ oxidoreductase (MNXR1822_i), EC 1.2.1.72
   H2O + D-erythrose 4-phosphate(2-) + NAD(+) <=> 2 H(+) + NADH(2-) + 4-O-phosphonato-D-erythronate(3-)  (intracellular)
   Genes: CSSP291_02095

17. O-Phospho-4-hydroxy-L-threonine:2-oxoglutarate aminotransferase (MNXR32039_i), EC 2.6.1.52
   2-oxoglutarate + 4-(phosphonooxy)-L-threonine <=> (R)-3-hydroxy-2-oxo-4-(phosphonatoooxy)butanoate + L-glutamate  (intracellular)
   Genes: CSSP291_11365

Genes: CSSP291_09500, CSSP291_09490, CSSP291_15425, CSSP291_15215, CSSP291_11365, CSSP291_04545, CSSP291_02095, CSSP291_03430